Murein Recycling in Achromobacter xylosoxidans
Subsystem of Achromobacter xylosoxidans GCA_001558755.2 (cristalzucsd/Achromobacter_xylosoxidans), a genome-scale metabolic model of Achromobacter xylosoxidans. It holds 32 reactions and 25 genes.
The model file names no subsystems; reactions are grouped by the subsystem or pathway that their identifiers have in BiGG, VMH, KEGG or MetaCyc, so a group may be only a fragment of its pathway.

reaction | equation | compartment | EC | gene rule | PMID
Murein D,D-endopeptidase (murein5px4p) (periplasm) | H2O + Two disacharide linked murein units, pentapeptide crosslinked tetrapeptide (A2pm->D-ala) (middle of chain) → Two linked disacharide pentapeptide and tetrapeptide murein units (uncrosslinked, middle of chain) | periplasm | - | G_AMG35424__46__1 [AMG35424.1] or G_AUZ18199__46__1 [AUZ18199.1] or G_AMG36663__46__2 [AMG36663.2] or G_AMG40313__46__2 [AMG40313.2] | -
Murein D,D-endopeptidase (murein4px4px4p) (periplasm) | H2O + Three disacharide linked murein units (tetrapeptide crosslinked tetrapeptide (A2pm->D-ala) & tetrapeptide corsslinked tetrapeptide (A2pm->D-ala)) (middle of chain) → Three disacharide linked murein units (tetrapeptide crosslinked tetrapeptide (A2pm->D-ala), one uncrosslinked tetrapaptide) (middle of chain) | periplasm | - | G_AMG35424__46__1 [AMG35424.1] or G_AUZ18199__46__1 [AUZ18199.1] or G_AMG36663__46__2 [AMG36663.2] or G_AMG40313__46__2 [AMG40313.2] | -
Murein lytic transglycosylase (murein4px4p4p) (periplasm) | Three disacharide linked murein units (tetrapeptide crosslinked tetrapeptide (A2pm->D-ala), one uncrosslinked tetrapaptide) (middle of chain) → N-Acetyl-D-glucosamine(anhydrous)N-Acetylmuramyl-tetrapeptide + Two disacharide linked murein units, tetrapeptide corsslinked tetrapeptide (A2pm->D-ala) (middle of chain) | periplasm | - | G_AMG37219__46__1 [AMG37219.1] or G_AMG34968__46__1 [AMG34968.1] or G_AMG36551__46__1 [AMG36551.1] or G_AMG37345__46__1 [AMG37345.1] | -
GlcNAc-anhMurNAc tetrapeptide transport in via proton symport (periplasm) | H+ [periplasm] + N-Acetyl-D-glucosamine(anhydrous)N-Acetylmuramyl-tetrapeptide [periplasm] → H+ [cytoplasm] + N-Acetyl-D-glucosamine(anhydrous)N-Acetylmuramyl-tetrapeptide [cytoplasm] | several | - | G_AMG40286__46__2 [AMG40286.2] | -
N-Acetyl-D-glucosamine(anhydrous)N-Acetylmuramyl-tetrapeptide L,D-carboxypeptidase | N-Acetyl-D-glucosamine(anhydrous)N-Acetylmuramyl-tetrapeptide + H2O → N-Acetyl-D-glucosamine(anhydrous)N-Acetylmuramyl-tripeptide + D-Alanine | cytoplasm | - | G_AMG35490__46__1 [AMG35490.1] | -
N-Acetyl-D-glucosamine(anhydrous)N-Acetylmuramyl-tripeptide beta -1,4-N-acetylglucosaminidase | N-Acetyl-D-glucosamine(anhydrous)N-Acetylmuramyl-tripeptide + H2O → 1,6-anhydrous-N-Acetylmuramyl-tripeptide + N-Acetyl-D-glucosamine | cytoplasm | - | G_AMG39326__46__1 [AMG39326.1] | -
Anhydrous-N-Acetylmuramyl-tripeptide amidase | 1,6-anhydrous-N-Acetylmuramyl-tripeptide + H2O → 1,6-anhydrous-N-Acetylmuramate + L-alanine-D-glutamate-meso-2,6-diaminoheptanedioate | cytoplasm | - | G_AMG38503__46__1 [AMG38503.1] | -
UDP-N-acetylmuramate:L-alanyl-gamma-D-glutamyl-meso-diaminopimelate ligase | UDP-N-acetylmuramate + ATP + L-alanine-D-glutamate-meso-2,6-diaminoheptanedioate → H+ + ADP + Phosphate + UDP-N-acetylmuramoyl-L-alanyl-D-gamma-glutamyl-meso-2,6-diaminopimelate | cytoplasm | - | G_AMG37320__46__1 [AMG37320.1] | -
L-alanyl-gamma-D-glutamyl-meso-diaminopimelate hydrolase | H2O + L-alanine-D-glutamate-meso-2,6-diaminoheptanedioate → Meso-2,6-Diaminoheptanedioate + L-alanine-D-glutamate | cytoplasm | - | G_AMG35127__46__1 [AMG35127.1] | -
1,6-anhydrous-N-Acetylmuramate kinase | ATP + H2O + 1,6-anhydrous-N-Acetylmuramate → H+ + N-acetylmuramate 6-phosphate + ADP | cytoplasm | - | G_AMG37281__46__1 [AMG37281.1] | -
N-Acetyl-D-glucosamine(anhydrous)N-Acetylmuramyl-tripeptide amidase | N-Acetyl-D-glucosamine(anhydrous)N-Acetylmuramyl-tripeptide + H2O → N-Acetyl-D-glucosamine(anhydrous)N-Acetylmuramic acid + L-alanine-D-glutamate-meso-2,6-diaminoheptanedioate | cytoplasm | - | G_AMG38503__46__1 [AMG38503.1] | -
N-Acetyl-D-glucosamine(anhydrous)N-Acetylmuramyl beta -1,4-N-acetylglucosaminidase | N-Acetyl-D-glucosamine(anhydrous)N-Acetylmuramic acid + H2O → N-Acetyl-D-glucosamine + 1,6-anhydrous-N-Acetylmuramate | cytoplasm | - | G_AMG39326__46__1 [AMG39326.1] | -
N-Acetyl-D-glucosamine(anhydrous)N-Acetylmuramyl-tetrapeptide beta -1,4-N-acetylglucosaminidase | N-Acetyl-D-glucosamine(anhydrous)N-Acetylmuramyl-tetrapeptide + H2O → N-Acetyl-D-glucosamine + 1,6-anhydrous-N-Acetylmuramyl-tetrapeptide | cytoplasm | - | G_AMG39326__46__1 [AMG39326.1] | -
Anhydrous-N-Acetylmuramyl-tetrapeptide L,D-carboxypeptidase | 1,6-anhydrous-N-Acetylmuramyl-tetrapeptide + H2O → 1,6-anhydrous-N-Acetylmuramyl-tripeptide + D-Alanine | cytoplasm | - | G_AMG35490__46__1 [AMG35490.1] | -
Anhydrous-N-Acetylmuramyl-tetrapeptide amidase | 1,6-anhydrous-N-Acetylmuramyl-tetrapeptide + H2O → L-alanine-D-glutamate-meso-2,6-diaminoheptanedioate-D-alanine + 1,6-anhydrous-N-Acetylmuramate | cytoplasm | - | G_AMG38503__46__1 [AMG38503.1] | -
Tetrapeptide L,D-carboxypeptidase | L-alanine-D-glutamate-meso-2,6-diaminoheptanedioate-D-alanine + H2O → D-Alanine + L-alanine-D-glutamate-meso-2,6-diaminoheptanedioate | cytoplasm | - | G_AMG35490__46__1 [AMG35490.1] | -
UDP-N-acetylmuramate:L-alanyl-gamma-D-glutamyl-meso-diaminopimelate-D-alanine ligase | UDP-N-acetylmuramate + ATP + L-alanine-D-glutamate-meso-2,6-diaminoheptanedioate-D-alanine → H+ + ADP + Phosphate + UDP-N-acetylmuramoyl-L-alanyl-D-gamma-glutamyl-meso-2,6-diaminopimelate-D-alanine | cytoplasm | - | G_AMG37320__46__1 [AMG37320.1] | -
UDP-N-acetylmuramoyl-L-alanyl-D-gamma-glutamyl-meso-2,6-diaminopimelate-D-alanine L,D-carboxypeptidase | UDP-N-acetylmuramoyl-L-alanyl-D-gamma-glutamyl-meso-2,6-diaminopimelate-D-alanine + H2O → UDP-N-acetylmuramoyl-L-alanyl-D-gamma-glutamyl-meso-2,6-diaminopimelate + D-Alanine | cytoplasm | - | G_AMG35490__46__1 [AMG35490.1] | -
N-Acetyl-D-glucosamine(anhydrous)N-Acetylmuramyl-tetrapeptide amidase | N-Acetyl-D-glucosamine(anhydrous)N-Acetylmuramyl-tetrapeptide + H2O → L-alanine-D-glutamate-meso-2,6-diaminoheptanedioate-D-alanine + N-Acetyl-D-glucosamine(anhydrous)N-Acetylmuramic acid | cytoplasm | - | G_AMG38503__46__1 [AMG38503.1] | -
N-Acetyl-D-glucosamine(anhydrous)N-Acetylmuramyl-tetrapeptide amidase (periplasm) | H2O + N-Acetyl-D-glucosamine(anhydrous)N-Acetylmuramyl-tetrapeptide → L-alanine-D-glutamate-meso-2,6-diaminoheptanedioate-D-alanine + N-Acetyl-D-glucosamine(anhydrous)N-Acetylmuramic acid | periplasm | - | G_AMG37040__46__2 [AMG37040.2] or G_AMG36698__46__1 [AMG36698.1] or G_AMG38202__46__1 [AMG38202.1] | -
Tetrapeptide L,D-carboxypeptidase (periplasm) | H2O + L-alanine-D-glutamate-meso-2,6-diaminoheptanedioate-D-alanine → L-alanine-D-glutamate-meso-2,6-diaminoheptanedioate + D-Alanine | periplasm | - | G_AMG36663__46__2 [AMG36663.2] | -
Tripeptide (LalaDgluMdap) transport via ABC system (periplasm) | L-alanine-D-glutamate-meso-2,6-diaminoheptanedioate [periplasm] + ATP [cytoplasm] + H2O [cytoplasm] → H+ [cytoplasm] + ADP [cytoplasm] + Phosphate [cytoplasm] + L-alanine-D-glutamate-meso-2,6-diaminoheptanedioate [cytoplasm] | several | - | (G_AMG35748__46__2 [AMG35748.2] and G_AMG35749__46__1 [AMG35749.1]) or G_AMG39372__46__1 [AMG39372.1] or (G_AMG35750__46__1 [AMG35750.1] and G_AMG35259__46__1 [AMG35259.1] and G_AMG36046__46__1 [AMG36046.1]) | -
GlcNAc-anhMurNAc transport in via proton symport (periplasm) | H+ [periplasm] + N-Acetyl-D-glucosamine(anhydrous)N-Acetylmuramic acid [periplasm] → H+ [cytoplasm] + N-Acetyl-D-glucosamine(anhydrous)N-Acetylmuramic acid [cytoplasm] | several | - | G_AMG40286__46__2 [AMG40286.2] | -
N-Acetyl-D-glucosamine(anhydrous)N-Acetylmuramyl-tetrapeptide L,D-carboxypeptidase (periplasmic) | H2O + N-Acetyl-D-glucosamine(anhydrous)N-Acetylmuramyl-tetrapeptide → N-Acetyl-D-glucosamine(anhydrous)N-Acetylmuramyl-tripeptide + D-Alanine | periplasm | - | G_AMG36663__46__2 [AMG36663.2] | -
GlcNAc-anhMurNAc tripeptide transport in via proton symport (periplasm) | H+ [periplasm] + N-Acetyl-D-glucosamine(anhydrous)N-Acetylmuramyl-tripeptide [periplasm] → H+ [cytoplasm] + N-Acetyl-D-glucosamine(anhydrous)N-Acetylmuramyl-tripeptide [cytoplasm] | several | - | G_AMG40286__46__2 [AMG40286.2] | -
N-Acetyl-D-glucosamine(anhydrous)N-Acetylmuramyl-tripeptide amidase (periplasm) | H2O + N-Acetyl-D-glucosamine(anhydrous)N-Acetylmuramyl-tripeptide → L-alanine-D-glutamate-meso-2,6-diaminoheptanedioate + N-Acetyl-D-glucosamine(anhydrous)N-Acetylmuramic acid | periplasm | - | G_AMG37040__46__2 [AMG37040.2] or G_AMG36698__46__1 [AMG36698.1] or G_AMG38202__46__1 [AMG38202.1] | -
Murein D,D-endopeptidase (murein4px4p) (periplasm) | H2O + Two disacharide linked murein units, tetrapeptide corsslinked tetrapeptide (A2pm->D-ala) (middle of chain) → Two linked disacharide tetrapeptide murein units (uncrosslinked, middle of chain) | periplasm | - | G_AMG36663__46__2 [AMG36663.2] or G_AMG35424__46__1 [AMG35424.1] or G_AUZ18199__46__1 [AUZ18199.1] or G_AMG37280__46__1 [AMG37280.1] | -
Murein lytic transglycosylase (murein4p4p) (periplasm) | Two linked disacharide tetrapeptide murein units (uncrosslinked, middle of chain) → 2 N-Acetyl-D-glucosamine(anhydrous)N-Acetylmuramyl-tetrapeptide | periplasm | - | G_AMG37219__46__1 [AMG37219.1] or G_AMG34968__46__1 [AMG34968.1] or G_AMG36551__46__1 [AMG36551.1] or G_AMG37345__46__1 [AMG37345.1] | -
Murein D,D-endopeptidase (murein3px4p) (periplasm) | Two disacharide linked murein units, tripeptide crosslinked tetrapeptide (A2pm->D-ala) (middle of chain) + H2O → Two linked disacharide tetrapeptide and tripeptide murein units (uncrosslinked, middle of chain) | periplasm | - | G_AMG36663__46__2 [AMG36663.2] or G_AMG35424__46__1 [AMG35424.1] or G_AUZ18199__46__1 [AUZ18199.1] or G_AMG37280__46__1 [AMG37280.1] | -
Murein lytic transglycosylase (murein4p3p) (periplasm) | Two linked disacharide tetrapeptide and tripeptide murein units (uncrosslinked, middle of chain) → N-Acetyl-D-glucosamine(anhydrous)N-Acetylmuramyl-tetrapeptide + N-Acetyl-D-glucosamine(anhydrous)N-Acetylmuramyl-tripeptide | periplasm | - | G_AMG37219__46__1 [AMG37219.1] or G_AMG34968__46__1 [AMG34968.1] or G_AMG36551__46__1 [AMG36551.1] or G_AMG37345__46__1 [AMG37345.1] | -
Murein L,D-endopeptidase (murein3px3p) (periplasm) | H2O + Two disacharide linked murein units, tripeptide crosslinked tripeptide (A2pm->A2pm) (middle of chain) → Two linked disacharide tripeptide murein units (uncrosslinked, middle of chain) | periplasm | - | G_AMG35424__46__1 [AMG35424.1] or G_AMG36663__46__2 [AMG36663.2] | -
Murein lytic transglycosylase (murein3p3p) (periplasm) | Two linked disacharide tripeptide murein units (uncrosslinked, middle of chain) → 2 N-Acetyl-D-glucosamine(anhydrous)N-Acetylmuramyl-tripeptide | periplasm | - | G_AMG37219__46__1 [AMG37219.1] or G_AMG34968__46__1 [AMG34968.1] or G_AMG36551__46__1 [AMG36551.1] or G_AMG37345__46__1 [AMG37345.1] | -

Genes: G_AMG35490__46__1, G_AMG35748__46__2, G_AMG35749__46__1, G_AMG39372__46__1, G_AMG35750__46__1, G_AMG35259__46__1, G_AMG36046__46__1, G_AMG40286__46__2, G_AMG37040__46__2, G_AMG36698__46__1, G_AMG38202__46__1, G_AMG36663__46__2, G_AMG39326__46__1, G_AMG37219__46__1, G_AMG34968__46__1, G_AMG36551__46__1, G_AMG37345__46__1, G_AMG35424__46__1, G_AUZ18199__46__1, G_AMG40313__46__2, G_AMG37280__46__1, G_AMG37320__46__1, G_AMG38503__46__1, G_AMG35127__46__1, G_AMG37281__46__1